One subsystem of Path2Models BMID000000142370, a genome-scale metabolic model of Candidatus Portiera aleyrodidarum BT-B-HRs: 11 reactions and 10 genes.
The model assigns no subsystems; reactions are grouped by the KEGG pathway of their KEGG reaction, so a group may be only a fragment of its pathway. Arrows are two-way because the pipeline did not curate directions.

1. ATP:L-aspartate 4-phosphotransferase, EC 2.7.2.4
   ATP + L-aspartate(1-) <=> 4-phosphonato-L-aspartic acid(2-) + ADP  (intracellular)
   Genes: C530_224

2. L-Aspartate-4-semialdehyde:NADP+ oxidoreductase (phosphorylating), EC 1.2.1.11
   H(+) + 4-phosphonato-L-aspartic acid(2-) + NADPH <=> L-aspartate 4-semialdehyde + NADP(+) + phosphate  (intracellular)
   Genes: C530_035

3. L-Homoserine:NAD+ oxidoreductase, EC 1.1.1.3
   H(+) + NADH(2-) + L-aspartate 4-semialdehyde <=> L-homoserine zwitterion + NAD(+)  (intracellular)
   Genes: C530_277

4. ATP:L-homoserine O-phosphotransferase, EC 2.7.1.39
   H(+) + O-phosphonato-L-homoserine(2-) + ADP <=> ATP + L-homoserine zwitterion  (intracellular)
   Genes: C530_263

5. L-homoserine:NADP+ oxidoreductase, EC 1.1.1.3
   H(+) + L-aspartate 4-semialdehyde + NADPH <=> L-homoserine zwitterion + NADP(+)  (intracellular)
   Genes: C530_277

6. dihydrolipoylprotein:NAD+ oxidoreductase, EC 1.8.1.4
   H(+) + NADH(2-) + lipoylprotein <=> dihydrolipoylprotein + NAD(+)  (intracellular)
   Genes: C530_114

7. L-threonine ammonia-lyase (2-oxobutanoate-forming), EC 4.3.1.19
   NH4(+) + 2-oxobutanoate <=> L-threonine zwitterion  (intracellular)
   Genes: C530_020

8. O-phospho-L-homoserine phosphate-lyase (adding water;L-threonine-forming), EC 4.2.3.1, 4.2.99.2
   O-phosphonato-L-homoserine(2-) + H2O <=> L-threonine zwitterion + phosphate  (intracellular)
   Genes: C530_278

9. L-serine ammonia-lyase, EC 4.2.1.13, 4.3.1.15, 4.3.1.17, 4.3.1.19
   NH4(+) + pyruvate <=> L-serine  (intracellular)
   Genes: C530_020

10. L-serine hydro-lyase [adding 1-C-(indol-3-yl)glycerol 3-phosphate; L-tryptophan and glyceraldehyde-3-phosphate-forming], EC 4.2.1.20
   H2O + D-glyceraldehyde 3-phosphate + L-tryptophan zwitterion <=> L-serine + (1S,2R)-1-C-(indol-3-yl)glycerol 3-phosphate(2-)  (intracellular)
   Genes: C530_228 or C530_229

11. Trimethylaminoacetate:L-homosysteine S-methyltransferase, EC 2.1.1.5
   homocysteine zwitterion + betaine <=> N,N-dimethylglycine zwitterion + L-methionine zwitterion  (intracellular)
   Genes: C530_164

Subsystem: Glycine, serine and threonine metabolism